A KEGG organism pathway
Organism: Cardinium endosymbiont of Sogatella furcifera (Prokaryotes > Bacteria > Bacteroidota > Cardinium)
Genes are placed on KEGG's reference pathway by orthology. The organism may not use every step.

Reaction sequence 1:
Step 1: Pyruvate + Thiamin diphosphate => 2-(alpha-Hydroxyethyl)thiamine diphosphate. Pyruvate + Thiamin diphosphate <=> 2-(alpha-Hydroxyethyl)thiamine diphosphate + CO2 (R00014, EC 1.2.4.1). Catalysed by pyruvate dehydrogenase E1 component subunit alpha: CE557_304; pyruvate dehydrogenase E1 component subunit beta: CE557_403.
Step 2: 2-(alpha-Hydroxyethyl)thiamine diphosphate + Enzyme N6-(lipoyl)lysine <=> [Dihydrolipoyllysine-residue acetyltransferase] S-acetyldihydrolipoyllysine + Thiamin diphosphate (R03270, EC 1.2.4.1). Catalysed by pyruvate dehydrogenase E1 component subunit alpha: CE557_304; pyruvate dehydrogenase E1 component subunit beta: CE557_403.
Step 3: [Dihydrolipoyllysine-residue acetyltransferase] S-acetyldihydrolipoyllysine <=> Acetyl-CoA + Enzyme N6-(dihydrolipoyl)lysine. Acetyl-CoA + Enzyme N6-(dihydrolipoyl)lysine <=> CoA + [Dihydrolipoyllysine-residue acetyltransferase] S-acetyldihydrolipoyllysine (R02569, EC 2.3.1.12). Catalysed by pyruvate dehydrogenase E2 component (dihydrolipoyllysine-residue acetyltransferase): CE557_575.
  Alternative to steps 1-3: Pyruvate => Acetyl-CoA. Pyruvate + CoA + NAD+ <=> Acetyl-CoA + CO2 + NADH + H+ (R00209, EC 1.2.1.104). Catalysed by pyruvate dehydrogenase E1 component subunit alpha: CE557_304; pyruvate dehydrogenase E1 component subunit beta: CE557_403; dihydrolipoyl dehydrogenase: CE557_470; pyruvate dehydrogenase E2 component (dihydrolipoyllysine-residue acetyltransferase): CE557_575.
Step 4: Enzyme N6-(dihydrolipoyl)lysine <=> Enzyme N6-(lipoyl)lysine. Enzyme N6-(dihydrolipoyl)lysine + NAD+ <=> Enzyme N6-(lipoyl)lysine + NADH + H+ (R07618, EC 1.8.1.4). Catalysed by dihydrolipoyl dehydrogenase: CE557_470.

Reaction sequence 2 (genes listed for only part of it):
Step 1: Glycerone phosphate <=> D-Glyceraldehyde 3-phosphate. D-Glyceraldehyde 3-phosphate <=> Glycerone phosphate (R01015, EC 5.3.1.1). Catalysed by triosephosphate isomerase (TIM): CE557_402.
Step 2: D-Glyceraldehyde 3-phosphate <=> 3-Phospho-D-glyceroyl phosphate. D-Glyceraldehyde 3-phosphate + Orthophosphate + NAD+ <=> 3-Phospho-D-glyceroyl phosphate + NADH + H+ (R01061, EC 1.2.1.12). Catalysed by glyceraldehyde 3-phosphate dehydrogenase (phosphorylating): CE557_205.
Step 3: 3-Phospho-D-glyceroyl phosphate <=> 3-Phospho-D-glycerate. ATP + 3-Phospho-D-glycerate <=> ADP + 3-Phospho-D-glyceroyl phosphate (R01512, EC 2.7.2.3). Catalysed by phosphoglycerate kinase: CE557_070.
Step 4: 3-Phospho-D-glycerate <=> 2-Phospho-D-glycerate. 2-Phospho-D-glycerate <=> 3-Phospho-D-glycerate (R01518, EC 5.4.2.12). Catalysed by 2,3-bisphosphoglycerate-independent phosphoglycerate mutase: CE557_596.
Step 5: 2-Phospho-D-glycerate <=> Phosphoenolpyruvate. 2-Phospho-D-glycerate <=> Phosphoenolpyruvate + H2O (R00658, EC 4.2.1.11). Catalysed by enolase 1/2/3: CE557_597.
Step 6: Phosphoenolpyruvate => Pyruvate. Reaction R00200. No gene is listed for this step.

Further reactions:
  Pyruvate <=> Phosphoenolpyruvate. ATP + Pyruvate + Orthophosphate <=> AMP + Phosphoenolpyruvate + Diphosphate (R00206, EC 2.7.9.1). Catalysed by pyruvate, orthophosphate dikinase: CE557_218.
  Acetate => Acetyl-CoA. ATP + Acetate + CoA <=> AMP + Diphosphate + Acetyl-CoA (R00235, EC 6.2.1.1). Catalysed by acetyl-CoA synthetase: CE557_541.

This pathway is Glycolysis / Gluconeogenesis - Cardinium endosymbiont of Sogatella furcifera.
KEGG pathway cec00010
Class: Metabolism > Carbohydrate metabolism

Glycolysis is the process of converting glucose into pyruvate and generating small amounts of ATP (energy) and NADH (reducing power). It is a central pathway that produces important precursor metabolites: six-carbon compounds of glucose-6P and fructose-6P and three-carbon compounds of glycerone-P, glyceraldehyde-3P, glycerate-3P, phosphoenolpyruvate, and pyruvate. Acetyl-CoA, another important precursor metabolite, is produced by oxidative decarboxylation of pyruvate. When the enzyme genes of this pathway are examined in completely sequenced genomes, the reaction steps of three-carbon compounds from glycerone-P to pyruvate form a conserved core module, which is found in almost all organisms and which sometimes contains operon structures in bacterial genomes. Gluconeogenesis is a synthesis pathway of glucose from noncarbohydrate precursors. It is essentially a reversal of glycolysis with minor variations of alternative paths.

Modules complete in this genome:
  Pyruvate oxidation, pyruvate => acetyl-CoA (M00307)
